S-adenosyl-L-methionine salvage I in an organism or community that the file does not name
Subsystem of C_symbiosum (DriesClose/Validation-PaRMMoSaHN), a genome-scale metabolic model of an organism or community that the file does not name. It holds 10 reactions and 4 genes.

1. S-Adenosyl-L-homocysteine homocysteinylribohydrolase, EC 3.2.2.9
   H2O + S-Adenosyl-homocysteine ⇌ Adenine + S-Ribosylhomocysteine  (cytosol)
   Genes: NOEMGP_13335
   KEGG R00194; MetaNetX MNXR95625

2. Methylthioadenosine methylthioribohydrolase, EC 3.2.2.9, 3.2.2.16
   H2O + 5-Methylthioadenosine ⇌ Adenine + 5-Methylthio-D-ribose  (cytosol)
   Genes: NOEMGP_13335
   KEGG R01401; MetaNetX MNXR101744

3. 5'-deoxyadenosine nuclosidase, EC 3.2.2.9
   H2O + 5'-Deoxyadenosine ⇌ Adenine + 5'-deoxyribose  (cytosol)
   Genes: NOEMGP_13335
   MetaNetX MNXR95069

4. 5'-deoxyadenosine nuclosidase, EC 3.2.2.9
   H2O + 5'-Deoxyadenosine ⇌ Adenine + 5-Deoxy-D-ribose  (cytosol)
   Genes: NOEMGP_13335
   MetaNetX MNXR95069

5. S-(5-deoxy-D-ribos-5-yl)-L-homocysteine homocysteine-lyase, EC 4.4.1.21, 3.13.1.2
   H2O + S-Ribosylhomocysteine ⇌ Homocysteine + D-Ribose  (cytosol)
   Genes: NOEMGP_17590

6. 5-Methyltetrahydropteroyltri-L-glutamate:L-homocysteine S-methyltransferase, EC 2.1.1.14
   Homocysteine + 5-Methyltetrahydropteroyltri-L-glutamate → L-Methionine + Tetrahydropteroyltri-L-glutamate  (cytosol)
   KEGG R04405; MetaNetX MNXR101555

7. ATP:L-methionine S-adenosyltransferase, EC 2.5.1.6, 2.4.2.13
   H2O + ATP + L-Methionine → PPi + Phosphate + H+ + S-Adenosyl-L-methionine  (cytosol)
   Genes: NOEMGP_15410
   KEGG R00177; MetaNetX MNXR101407

8. 5-methyltetrahydropteroyltri-L-glutamate:L-selenohomocysteine Se-methyltransferase, EC 2.1.1.13
   5-Methyltetrahydropteroyltri-L-glutamate + Selenohomocysteine ⇌ Tetrahydropteroyltri-L-glutamate + Selenomethionine  (cytosol)
   Genes: NOEMGP_19250

9. ATP:L-selenomethione S-adenosyltransferase, EC 2.5.1.6, 2.4.2.13
   H2O + ATP + Selenomethionine → PPi + Phosphate + H+ + Se-Adenosylselenomethionine  (cytosol)
   Genes: NOEMGP_15410
   KEGG R04771; MetaNetX MNXR104321

10. S-ribosylhomocysteine lyase, EC 4.4.1.21, 3.13.1.2
   S-Ribosylhomocysteine ⇌ Homocysteine + 4-5-dihydroxy-2-3-pentanedione  (cytosol)
   Genes: NOEMGP_17590
   KEGG R01291; MetaNetX MNXR104026